One subsystem of Alcanivorax-pacificus (paromita98/RECONSTRUCTION-OF-GENOME-SCALE-METABOLIC-MODEL), a genome-scale metabolic model of Isoalcanivorax pacificus: 7 reactions and 3 genes.

- H2O [cytosol] + ATP [cytosol] + LACT [extracellular space] => Phosphate [cytosol] + H+ [cytosol] + ADP [cytosol] + LACT [cytosol]. ATP phosphohydrolase (disaccharide-importing) (EC 3.6.3.18), encoded by NZ_CP004387_1_3081250_3082284 or NZ_CP004387_1_3121485_3120445 or NZ_CP004387_1_779925_781001.
- H2O [cytosol] + ATP [cytosol] + Amylotriose [extracellular space] => Phosphate [cytosol] + H+ [cytosol] + ADP [cytosol] + Amylotriose [cytosol]. ATP phosphohydrolase (disaccharide-importing) (EC 3.6.3.18, 7.5.2.2), encoded by NZ_CP004387_1_3081250_3082284 or NZ_CP004387_1_3121485_3120445 or NZ_CP004387_1_779925_781001.
- H2O [cytosol] + ATP [cytosol] + Maltoheptaose [extracellular space] => Phosphate [cytosol] + H+ [cytosol] + ADP [cytosol] + Maltoheptaose [cytosol]. ATP phosphohydrolase (disaccharide-importing) (EC 3.6.3.18), encoded by NZ_CP004387_1_3081250_3082284 or NZ_CP004387_1_3121485_3120445 or NZ_CP004387_1_779925_781001.
- H2O [cytosol] + ATP [cytosol] + TRHL [extracellular space] => Phosphate [cytosol] + H+ [cytosol] + ADP [cytosol] + TRHL [cytosol]. ATP phosphohydrolase (disaccharide-importing) (EC 3.6.3.18), encoded by NZ_CP004387_1_3081250_3082284 or NZ_CP004387_1_3121485_3120445 or NZ_CP004387_1_779925_781001.
- H2O [cytosol] + ATP [cytosol] + Stachyose [extracellular space] => Phosphate [cytosol] + H+ [cytosol] + ADP [cytosol] + Stachyose [cytosol]. ATP phosphohydrolase (disaccharide-importing) (EC 3.6.3.18), encoded by NZ_CP004387_1_3081250_3082284 or NZ_CP004387_1_3121485_3120445 or NZ_CP004387_1_779925_781001.
- H2O [cytosol] + ATP [cytosol] + beta-Lactose [extracellular space] => Phosphate [cytosol] + H+ [cytosol] + ADP [cytosol] + beta-Lactose [cytosol]. ATP phosphohydrolase (lbeta-lactose importing) (EC 3.6.3.18, 7.5.2.2), encoded by NZ_CP004387_1_3081250_3082284 or NZ_CP004387_1_3121485_3120445 or NZ_CP004387_1_779925_781001.
- H2O [cytosol] + ATP [cytosol] + Lacto-N-biose [extracellular space] => Phosphate [cytosol] + H+ [cytosol] + ADP [cytosol] + Lacto-N-biose [cytosol]. Lacto-N-biose ABC transporter (EC 3.6.3.18, 7.5.2.2), encoded by NZ_CP004387_1_3081250_3082284 or NZ_CP004387_1_3121485_3120445 or NZ_CP004387_1_779925_781001.

Genes: NZ_CP004387_1_3081250_3082284, NZ_CP004387_1_3121485_3120445, NZ_CP004387_1_779925_781001

Subsystem: LNT-DEGRADATION